SRR9275346.asm1 (Gibbons-Lab/2021_microbiome_course_data), a genome-scale metabolic model of an organism or community that the file does not name: subsystems with one or two reactions
The model file names no subsystems; reactions are grouped by the subsystem or pathway that their identifiers have in BiGG, VMH, KEGG or MetaCyc, so a group may be only a fragment of its pathway.

Pantothenate and CoA biosynthesis
1. 2-dehydropantoate formaldehyde-lyase (3-methyl-2-oxobutanoate-forming), EC 2.1.2.11, 4.1.2.12
   2-Dehydropantoate ⇌ 3-Methyl-2-oxobutanoate + Formaldehyde  (cytosol)

Aminosugars metabolism
1. Phosphoacetylglucosamine mutase, EC 5.4.2.3
   N-Acetyl-D-glucosamine 6-phosphate ⇌ N-Acetyl-D-glucosamine 1-phosphate  (cytosol)
   Genes: k141_777_5

Riboflavin metabolism
1. Acid phosphatase (FMN), EC 3.1.3.102, 3.1.3.2
   FMN C17H19N4O9P + H2O → Phosphate + Riboflavin C17H20N4O6  (cytosol)
   Genes: k141_459_32 or k141_711_251

Selenoamino acid metabolism
1. O3-Acetyl-L-serine acetate-lyase (adding hydrogen sulfide), cytosol, EC 2.5.1.47
   O-Acetyl-L-serine + Selenide → Acetate + Selenocysteine  (cytosol)
   Genes: k141_512_184
2. Selenocysteine lyase (nadph)
   NADPH + Selenocysteine → L-Alanine + NADP+ + Selenide  (cytosol)
   Genes: k141_456_101

Amino acid metabolism: Cysteine and Methionine metabolism
1. O-aceytlhomoserine thiol lyase
   O Acetyl L homoserine + Hydrogen sulfide → Acetate + L-Homocysteine + H+  (cytosol)
   Genes: k141_512_64

IMP Biosynthesis
1. Phosphoribosylaminoimidazole carboxylase, EC 4.1.1.21
   5-amino-1-(5-phospho-D-ribosyl)imidazole + CO2 ⇌ 5-amino-1-(5-phospho-D-ribosyl)imidazole-4-carboxylate + H+  (cytosol)
   Genes: k141_512_154 or k141_512_155 or (k141_512_154 and k141_512_155)

Stickland Reaction
1. Branched-chain-amino-acid transaminase
   (S)-3-Methyl-2-oxopentanoate + L-Glutamate ⇌ 2-Oxoglutarate + L-Isoleucine  (cytosol)
   Genes: k141_456_68 or k141_848_95
2. D-alanine transaminase, EC 2.6.1.21
   2-Oxoglutarate + D-Alanine ⇌ D-Glutamate + Pyruvate  (cytosol)
   Genes: k141_625_13

Glycerolipid metabolism
1. Alcohol dehydrogenase  glycerol  NADP, EC 1.1.1.2, 1.1.1.21, 1.1.1.372, 1.1.1.72
   D-Glyceraldehyde + H+ + NADPH ⇌ Glycerol + NADP+  (cytosol)
   Genes: k141_392_66 or k141_459_19 or k141_511_67 or k141_625_85 or k141_711_482

Ubiquinone and other terpenoid-quinone biosynthesis
1. AMMQLT8_2
   2-Demethylmenaquinol 8 + S-Adenosyl-L-methionine → S-Adenosyl-L-homocysteine + 3 H+ + Menaquinone 8  (cytosol)

Phenylalanine, tyrosine and tryptophan biosynthesis
1. Anthranilate synthase 2, EC 4.1.3.27
   Chorismate + Ammonium → Anthranilate + H2O + H+ + Pyruvate  (cytosol)
   Genes: k141_456_23 or k141_848_46 or (k141_456_23 and k141_848_46)

Cofactor and Prosthetic Group Biosynthesis, Pantothenate and CoA Biosynthesis
1. ATP:pantetheine-4'-phosphate adenylyltransferase, EC 2.7.7.3
   ATP + H+ + Pantetheine 4'-phosphate → Dephospho-CoA + Diphosphate  (cytosol)
   Genes: k141_848_251

Alanine, aspartate and glutamate metabolism
1. Aspartate 4-decarboxylase, EC 4.1.1.12
   L-Aspartate + H+ → L-Alanine + CO2  (cytosol)
   Genes: k141_218_19

Cell Envelope Biosynthesis, Cellulose Metabolism
1. Beta glucosidase  periplasmic
   Cellobiose + H2O → 2 D-Glucose  (periplasm)
   Genes: k141_218_41

Cellulose Metabolism
1. Cellobiose phosphorylase, EC 2.4.1.20
   Cellobiose + Phosphate ⇌ D-Glucose 1-phosphate + D-Glucose  (cytosol)
   Genes: k141_512_233

Other Amino Acid Metabolism
1. Choline dehydrogenase, EC 1.1.1.1
   Choline + NAD+ → Betaine aldehyde + H+ + NADH  (cytosol)
   Genes: k141_392_66 or k141_459_19

Carbon metabolism
1. MNXR26399
   Carbon monoxide + 2 Oxidized ferredoxin + H2O ⇌ CO2 + 2 Reduced ferredoxin + 2 H+  (cytosol)

Heavy Metal Tolerance
1. Copper  Cu2  transport out via proton antiport  periplasm
   Copper [cytosol] + H+ [periplasm] + Potassium [periplasm] → Copper [periplasm] + H+ [cytosol] + Potassium [cytosol]
   Genes: k141_711_435

Membrane bioenergetics
1. Menaquinol oxidase  71 protons
   2 H+ [cytosol] + Menaquinol 7 [cytosol] + 0.5 O2 [cytosol] → H2O [cytosol] + 2 H+ [extracellular space] + Menaquinone 7 [cytosol]
   Genes: k141_466_1

One carbon pool by folate
1. Dihydrofolate reductase (NAD+), EC 1.5.1.3
   7,8-Dihydrofolate + H+ + NADH → NAD+ + 5,6,7,8-Tetrahydrofolate  (cytosol)
   Genes: k141_459_34
2. Glycine cleavage complex, EC 2.1.2.10
   S Aminomethyldihydrolipoylprotein CH6NS2X + 5,6,7,8-Tetrahydrofolate → Dihydrolipolprotein H2S2X + 5,10-Methylenetetrahydrofolate + Ammonium  (cytosol)
   Genes: k141_246_32

Alternate Carbon, Ascorbate and Aldarate Metabolism
1. 2 5 diketo D gluconate reductase
   2,5-diketo-D-gluconate + H+ + NADPH → 2-Dehydro-D-gluconate + NADP+  (cytosol)
   Genes: k141_711_482

NAD Metabolism
1. Deamino-NAD+ nucleotidohydrolase, EC 3.6.1.22, 3.6.1.9
   Deamino-NAD+ + H2O → AMP + 2 H+ + Nicotinate D-ribonucleotide  (cytosol)
   Genes: k141_246_30
2. Nicotinate-mononucleotide adenylyltransferase, EC 6.3.5.1
   ATP + Deamino-NAD+ + L-Glutamine + H2O → AMP + L-Glutamate + H+ + NAD+ + Diphosphate  (cytosol)
   Genes: k141_711_249

Pyrimidine catabolism
1. Dihydrouracil dehydrogenase (NADP), EC 1.3.1.2
   5,6-dihydrouracil + NADP+ ⇌ H+ + NADPH + Uracil  (cytosol)
   Genes: k141_456_47 or (k141_456_47 and k141_848_66)

Methionine Salvage
1. Enolase-phosphatase E1, EC 3.1.3.77
   2,3-diketo-5-methylthio-1-phosphopentane + H2O → 1,2-Dihydroxy-5-(methylthio)pent-1-en-3-one + Phosphate  (cytosol)

Fatty Acid Degradation
1. Fatty acid  CoA ligase  tetradecanoate
   ATP + CoA + Tetradecanoate (n-C14:0) → AMP + Diphosphate + Tetradecanoyl-CoA (n-C14:0CoA)  (cytosol)
   Genes: k141_456_33 or k141_456_38 or k141_456_90 or k141_625_77
2. R hydroxy acyl CoA thioesterase  C40
   (R)-3-Hydroxybutyryl-CoA + H2O → (R)-3-Hydroxybutanoate + CoA + H+  (cytosol)
   Genes: k141_459_8

Transport, solvent extrusion
1. Formaldehyde extrusion  pp
   Formaldehyde [cytosol] + H+ [periplasm] → Formaldehyde [periplasm] + H+ [cytosol]
   Genes: k141_711_447
2. Phenylethanol extrusiont via ABC system
   ATP [cytosol] + H2O [cytosol] + Phenylethyl alcohol [cytosol] → ADP [cytosol] + H+ [cytosol] + Phenylethyl alcohol [extracellular space] + Phosphate [cytosol]
   Genes: k141_711_160

Fatty acid synthesis
1. Fatty acid biosynthesis (n-C14:1)
   Dodecanoyl-ACP (n-C12:0ACP) + 2 H+ + Malonyl-[acyl-carrier protein] + NADPH → Acyl carrier protein + CO2 + H2O + NADP+ + Cis-tetradec-7-enoyl-[acyl-carrier protein] (n-C14:1)  (cytosol)

Methane metabolism
1. Formate dehydrogenase, EC 1.2.1.2
   Formate + NAD+ → CO2 + NADH  (cytosol)
   Genes: k141_392_55

Cholesterol metabolism
1. Farnesyltranstransferase, EC 2.5.1.29
   Farnesyl diphosphate + Isopentenyl diphosphate → Geranylgeranyl diphosphate + Diphosphate  (cytosol)
   Genes: k141_711_268 or k141_711_507

PEP-dependent transporter
1. FUCpts
   L-fuculose [extracellular space] + Phosphoenolpyruvate [cytosol] → L-Fuculose 1-phosphate [cytosol] + Pyruvate [cytosol]
2. GLCADpts
   Alpha D-glucose [extracellular space] + Phosphoenolpyruvate [cytosol] → Alpha-D-glucose 6 phosphate [cytosol] + Pyruvate [cytosol]
   Genes: k141_129_1

Mannan Metabolism
1. Hydrolysis of galactomannan
   Galactomannan(n=4 repeat units mannose, alpha-1,4 man) + 3 H2O → D-Galactose + 3 D-Mannose  (cytosol)
   Genes: k141_661_8
2. Hydrolysis of galactomannan
   Galactomannan(n=6 repeat units mannose, alpha-1,4 man) + 5 H2O → 2 D-Galactose + 4 D-Mannose  (cytosol)
   Genes: k141_661_8

Lysine degradation
1. GCDH
   Glutaryl-CoA mitochondria ⇌ Crotonoyl-CoA + CO2 + H+  (cytosol)

Glucan Metabolism
1. Glucan hydrolysis by beta-1,4- and beta-1,3 glucosidase
   Beta-1,3/1,4-glucan (Barley, n=4, Glc beta1->3,4 Glc) + 3 H2O → 4 D-Glucose  (cytosol)
   Genes: k141_218_41 or k141_218_48
2. Glucan hydrolysis by beta-1,4- and beta-1,3 glucosidase
   Beta-1,3/1,4-glucan (Barley, n=6, Glc beta1->3,4 Glc) + 5 H2O → 6 D-Glucose  (cytosol)
   Genes: k141_218_41 or k141_218_48

Putative Transporters
1. 4-aminobutyrate/glutamate antiport
   4-Aminobutanoate [cytosol] + L-Glutamate [extracellular space] ⇌ 4-Aminobutanoate [extracellular space] + L-Glutamate [cytosol]
   Genes: k141_777_3

Sulfite metabolism
1. 3-Mercaptopyruvate:Cyanide Sulfurtransferase
   Mercaptopyruvate + Sulfite → Pyruvate + Thiosulfate  (cytosol)

Citrate cycle (TCA cycle)
1. Isocitrate dehydrogenase (NAD), EC 1.1.1.286, 1.1.1.41
   Isocitrate + NAD+ ⇌ 2-Oxoglutarate + CO2 + NADH  (cytosol)
   Genes: k141_246_35

L-alpha-aminoadipic acid (L-AAA) biosynthesis
1. R00457
   2-Oxoglutarate + L-Lysine ⇌ L 2 Aminoadipate 6 semialdehyde + L-Glutamate  (cytosol)

Laminarine Metabolism
1. Laminaribiase
   H2O + Laminaribiose → 2 D-Glucose  (cytosol)
   Genes: k141_218_41 or k141_218_48

Terpenoid backbone biosynthesis
1. MECDPDH4E
   2-C-methyl-D-erythritol 2,4-cyclodiphosphate + Reduced ferredoxin + H+ ⇌ Oxidized ferredoxin + 1-hydroxy-2-methyl-2-(E)-butenyl 4-diphosphate + H2O  (cytosol)
   Genes: k141_711_510
2. 2C-methyl-D-erythritol 2,4 cyclodiphosphate dehydratase
   2-C-methyl-D-erythritol 2,4-cyclodiphosphate + NADPH → 1-hydroxy-2-methyl-2-(E)-butenyl 4-diphosphate + H2O + NADP+  (cytosol)
   Genes: k141_711_510

Cysteine and methionine metabolism
1. METRR
   L-Methionine ⇌ D-Methionine  (cytosol)

Mannitol Metabolism
1. Mannitol dehydrogenase (fructose), EC 1.1.1.11, 1.1.1.67
   D-Mannitol + NAD+ → D-Fructose + H+ + NADH  (cytosol)
   Genes: k141_392_62
2. Mannitol dehydrogenase, EC 1.1.1.255
   D-Mannitol + NAD+ ⇌ H+ + D-Mannose + NADH  (cytosol)
   Genes: k141_392_62

Sulfur metabolism
1. Metanesulfonate reductase  NADPH2, EC 1.8.2.2
   Methanethiol + 3 H2O + 3 NADP+ ⇌ 4 H+ + Methanesulfonate + 3 NADPH  (cytosol)
2. Thiosulfate Reductase, EC 2.8.1.3
   Oxidized glutathione + Hydrogen sulfide + Sulfite → 2 Reduced glutathione + Thiosulfate  (cytosol)

Cofactor biosynthesis: Folate biosynthesis
1. 5, 10 methylenetetrahydrofolate reductase NADPH, EC 1.5.1.20
   2 H+ + 5,10-Methylenetetrahydrofolate + NADPH → 5-Methyltetrahydrofolate + NADP+  (cytosol)
   Genes: k141_456_54

Nicotinate and nicotinamide metabolism
1. NAPRTase (rev), EC 2.4.2.11
   H+ + Nicotinate + 5-Phospho-alpha-D-ribose 1-diphosphate ⇌ Nicotinate D-ribonucleotide + Diphosphate  (cytosol)
   Genes: k141_848_253

beta-Alanine metabolism
1. Nalpha-(beta-alanyl)-L-histidine hydrolase IR
   L-Carnosine + H2O → Beta-Alanine + L-Histidine  (cytosol)
   Genes: k141_711_195

Other
1. Ammomnium proton dissociation
   H+ + Ammonia ⇌ Ammonium  (cytosol)
   Genes: none (spontaneous)

NO3 transport
1. Nitrate transport, extracellular
   Nitrate [extracellular space] ⇌ Nitrate [cytosol]

Biomass and maintenance functions
1. Nucleoside-triphosphatase (ATP), EC 3.6.1.15, 3.6.1.3, 3.6.1.5, 3.6.1.8, 3.6.3.1, 3.6.3.10, 3.6.3.11, 3.6.3.12, 3.6.3.14, 3.6.3.15, 3.6.3.16, 3.6.3.17, 3.6.3.18, 3.6.3.19, 3.6.3.2, 3.6.3.20, 3.6.3.21, 3.6.3.22, 3.6.3.23, 3.6.3.24, 3.6.3.25, 3.6.3.26, 3.6.3.27, 3.6.3.28, 3.6.3.29, 3.6.3.3, 3.6.3.30, 3.6.3.31, 3.6.3.32, 3.6.3.33, 3.6.3.34, 3.6.3.35, 3.6.3.36, 3.6.3.37, 3.6.3.38, 3.6.3.39, 3.6.3.4, 3.6.3.40, 3.6.3.41, 3.6.3.42, 3.6.3.43, 3.6.3.44, 3.6.3.46, 3.6.3.47, 3.6.3.48, 3.6.3.49, 3.6.3.5, 3.6.3.50, 3.6.3.51, 3.6.3.52, 3.6.3.53, 3.6.3.54, 3.6.3.6, 3.6.3.7, 3.6.3.8, 3.6.3.9, 3.6.4.1, 3.6.4.10, 3.6.4.11, 3.6.4.12, 3.6.4.13, 3.6.4.2, 3.6.4.3, 3.6.4.4, 3.6.4.5, 3.6.4.6, 3.6.4.7, 3.6.4.8, 3.6.4.9
   ATP + H2O → ADP + H+ + Phosphate  (cytosol)
   Genes: k141_340_31
2. ATP maintenance requirement, EC 3.6.1.15, 3.6.1.3, 3.6.1.5
   ATP + H2O → ADP + H+ + Phosphate  (cytosol)

ORN transport
1. Ornithine transport via ABC system, EC 3.6.3.21
   ATP [cytosol] + H2O [cytosol] + Ornithine [extracellular space] → ADP [cytosol] + H+ [cytosol] + Ornithine [cytosol] + Phosphate [cytosol]
   Genes: k141_512_166

Photorespiration/Glyoxylate Degredation
1. Oxalate decarboxylase, EC 4.1.1.2
   H+ + Oxalate → CO2 + Formate  (cytosol)

TCA cycle
1. Pyruvate carboxylase, EC 6.4.1.1
   ATP + Bicarbonate + Pyruvate → ADP + H+ + Oxaloacetate + Phosphate  (cytosol)
   Genes: k141_848_99
2. Pyruvate dehydrogenase (dihydrolipoamide dehydrogenase) reversible, EC 1.8.1.4
   Dihydrolipoamide + NAD+ → H+ + Lipoamide + NADH  (cytosol)
   Genes: k141_711_193

Aromatic Compounds Degradation, Phenylacetyl CoA Catabolom
1. Phenethylamine pqq  oxidoreductase  deaminating
   H2O + Phenethylamine + Pyrroloquinoline-quinone → Ammonium + Phenylacetaldehyde + Reduced pyrroloquinoline-quinone  (periplasm)

Pyruvate metabolism/TCA Reactions
1. Phosphoenolpyruvate carboxylase
   Bicarbonate + Phosphoenolpyruvate → Oxaloacetate + Phosphate  (cytosol)
   Genes: k141_848_33

Calvin cycle/Pentose phosphate pathway
1. Phosphoketolase (fructose-6-phosphate utilizing)
   D-Fructose 6-phosphate + Phosphate → Acetyl phosphate + D-Erythrose 4-phosphate + H2O  (cytosol)
   Genes: k141_456_128

Propanoate metabolism
1. Propionyl-CoA carboxylase, EC 6.4.1.3
   ATP + Bicarbonate + Propanoyl-CoA → ADP + H+ + (S)-Methylmalonyl-CoA + Phosphate  (cytosol)
   Genes: k141_392_3 or (k141_392_3 and k141_848_99)

Inorganic polyphosphates metabolism
1. Polyphosphate utilization  GDP dependent
   47 GDP + Polyphosphate 50 → 47 GTP + Inorganic triphosphate  (cytosol)
   Genes: k141_848_154
2. Polyphosphate kinase  PolyP synthesis
   47 ATP + Inorganic triphosphate ⇌ 47 ADP + Polyphosphate 50  (cytosol)
   Genes: k141_848_154

CoA Biosynthesis
1. 4'-Phosphopantothenate:L-cysteine ligase, EC 6.3.2.5
   D-4'-Phosphopantothenate + ATP + L-Cysteine → N-((R)-4-Phosphopantothenoyl)-L-cysteine + AMP + H+ + Diphosphate  (cytosol)
   Genes: k141_512_191

Translation
1. Pseudouridylate synthase
   Alpha-D-Ribose 5-phosphate + Uracil → H2O + Pseudouridine 5 phosphate  (cytosol)
   Genes: k141_512_195 or k141_711_458

Raffinose Metabolism
1. Raffinose hydrolyzing enzyme, EC 3.2.1.26
   H2O + Raffinose → D-Fructose + Melibiose  (cytosol)
   Genes: k141_711_490

Alternate Carbon source
1. Raffinose hydrolase, EC 3.2.1.26
   H2O + Raffinose → D-Fructose + Melibiose  (periplasm)
   Genes: k141_711_490

Oxidoreduction of electron transfer metabolites
1. Succinyl-coA reductase (NADPH), EC 1.2.1.76
   H+ + NADPH + Succinyl-CoA ⇌ CoA + NADP+ + Succinic semialdehyde  (cytosol)
   Genes: k141_392_66

MAL transport
1. SUCMALt
   L-Malate [cytosol] + Succinate [extracellular space] ⇌ L-Malate [extracellular space] + Succinate [cytosol]

Sulfur Cysteine and methionine metabolism
1. Ferredoxin-sulfite reductase, EC 1.8.7.1
   6 Reduced ferredoxin + 8 H+ + Sulfite → 6 Oxidized ferredoxin + 3 H2O + Hydrogen sulfide  (cytosol)

Tryptophan metabolism
1. Tryptophan transaminase, EC 2.6.1.27
   2-Oxoglutarate + L-Tryptophan ⇌ L-Glutamate + Indolepyruvate  (cytosol)
   Genes: k141_218_19 or k141_511_23 or k141_848_218 or k141_848_270

Aminosugar metabolism
1. UDP-N-acetyl-D-glucosamine 2-epimerase (Hydrolysis), EC 3.2.1.183, 5.1.3.14, 5.1.3.7
   H2O + UDP-N-acetyl-D-glucosamine ⇌ N-Acetyl-D-mannosamine + H+ + UDP  (cytosol)
   Genes: k141_512_236
2. UDP-N-acetylglucosamine 4-epimerase, EC 5.1.3.2, 5.1.3.7
   UDP-N-acetyl-D-glucosamine ⇌ UDP-N-acetyl-D-galactosamine  (cytosol)
   Genes: k141_459_31

Peptidoglycan Metabolism
1. UDP-N-acetylglucosamine-N-acetylmuramyl-(pentapeptide)pyrophosphoryl-undecaprenol N-acetylglucosamine transferase, EC 2.4.1.227
   Undecaprenyl-diphospho-N-acetylmuramoyl-L-alanyl-gamma-D-glutamyl-L-lysyl-D-alanyl-D-alanine + UDP-N-acetyl-D-glucosamine → H+ + Undecaprenyl-diphospho-N-acetylmuramoyl-(N-acetylglucosamine)-L-alanyl-gamma-D-glutamyl-L-lysyl-D-alanyl-D-alanine + UDP  (cytosol)
   Genes: k141_711_420

Channel-type facilitator
1. Cation Diffusion Facilitator (Cdf) Tcdb:2.A.4.2.3
   Zinc [extracellular space] → Zinc [cytosol]
   Genes: k141_511_60

Coenzymes and prosthetic groups
1. 4 amino 5 hydroxymethyl 2 methylpyrimidine synthetase
   5-amino-1-(5-phospho-D-ribosyl)imidazole + H2O → 4-Amino-5-hydroxymethyl-2-methylpyrimidine + Glycolaldehyde + 0.5 O2 + Phosphate  (cytosol)